Stanieria-Cyanosphaera (paromita98/RECONSTRUCTION-OF-GENOME-SCALE-METABOLIC-MODEL): pyruvate fermentation to butanol II (engineered)
Organism: Stanieria cyanosphaera
23 reactions and 2 genes.

1. Acetyl-CoA:acetyl-CoA C-acetyltransferase (rxn00178_c0), EC 2.3.1.9
   2 Acetyl-CoA <=> CoA + Acetoacetyl-CoA  (cytosol)
   Genes: NC_019748_1_4786513_4787691

2. (S)-3-Hydroxybutanoyl-CoA:NAD+ oxidoreductase (rxn01451_c0), EC 1.1.1.35
   NAD + (S)-3-Hydroxybutyryl-CoA <=> H+ + NADH + Acetoacetyl-CoA  (cytosol)

3. butanal:NAD+ oxidoreductase (CoA-acylating) (rxn00869_c0), EC 1.2.1.57
   NAD + CoA + Butanal <=> H+ + NADH + Butyryl-CoA  (cytosol)
   Genes: NC_019748_1_3754502_3757075

4. butanal:NADP+ oxidoreductase (CoA-acylating) (rxn00870_c0), EC 1.2.1.57
   NADP + CoA + Butanal <=> H+ + NADPH + Butyryl-CoA  (cytosol)
   Genes: NC_019748_1_3754502_3757075

5. butanoyl-CoA:acetyl-CoA C-butanoyltransferase (rxn00874_c0), EC 2.3.1.9, 2.3.1.16
   Acetyl-CoA + Butyryl-CoA <=> CoA + 3-Oxohexanoyl-CoA  (cytosol)

6. (S)-Hydroxyhexanoyl-CoA:NAD+ oxidoreductase (rxn03249_c0), EC 1.1.1.35
   NAD + (S)-Hydroxyhexanoyl-CoA <=> H+ + NADH + 3-Oxohexanoyl-CoA  (cytosol)

7. (S)-3-Hydroxyhexadecanoyl-CoA:NAD+ oxidoreductase (rxn03239_c0), EC 1.1.1.35
   NAD + (S)-3-Hydroxyhexadecanoyl-CoA <=> H+ + NADH + 3-Oxopalmitoyl-CoA  (cytosol)

8. (S)-3-Hydroxydodecanoyl-CoA:NAD+ oxidoreductase (rxn03242_c0), EC 1.1.1.35
   NAD + (S)-3-Hydroxydodecanoyl-CoA <=> H+ + NADH + 3-Oxododecanoyl-CoA  (cytosol)

9. (S)-Hydroxydecanoyl-CoA:NAD+ oxidoreductase (rxn03244_c0), EC 1.1.1.35
   NAD + (S)-Hydroxydecanoyl-CoA <=> H+ + NADH + 3-Oxodecanoyl-CoA  (cytosol)

10. (S)-Hydroxyoctanoyl-CoA:NAD+ oxidoreductase (rxn03246_c0), EC 1.1.1.35
   NAD + (S)-Hydroxyoctanoyl-CoA <=> H+ + NADH + 3-Oxooctanoyl-CoA  (cytosol)

11. 3alpha,7alpha,24-trihydroxy-5beta-cholestanoyl-CoA:NAD+ oxidoreductase (rxn03287_c0), EC 1.1.1.35
   NAD + 3alpha,7alpha,24-Trihydroxy-5beta-cholestanoyl-CoA <=> H+ + NADH + 3alpha,7alpha-Dihydroxy-5beta-24-oxocholestanoyl-CoA  (cytosol)

12. 3alpha,7alpha,12alpha,24-tetrahydroxy-5beta-cholestanoyl-CoA:NAD+ oxidoreductase (rxn03289_c0), EC 1.1.1.35
   NAD + 3alpha,7alpha,12alpha,24-Tetrahydroxy-5beta-cholestanoyl-CoA <=> H+ + NADH + 3alpha,7alpha,12alpha-Trihydroxy-5beta-24-oxocholestanoyl-CoA  (cytosol)

13. 3alpha,7alpha,12alpha,24-tetrahydroxy-5beta-cholestanoyl-CoA:NAD+ oxidoreductase (rxn15495_c0), EC 1.1.1.35
   NAD + (24R,25R)-3alpha,7alpha,12alpha,24-Tetrahydroxy-5beta-cholestan-26- oyl-CoA <=> H+ + NADH + 3alpha,7alpha,12alpha-Trihydroxy-5beta-24-oxocholestanoyl-CoA  (cytosol)

14. (3S)-3-Hydroxyacyl-CoA:NAD+ oxidoreductase (rxn03860_c0), EC 1.1.1.35
   NAD + (Hydroxymethylphenyl)succinyl-CoA <=> H+ + NADH + Benzoylsuccinyl-CoA  (cytosol)

15. (S)-3-hydroxyacyl-CoA:NAD+ oxidoreductase (rxn04750_c0), EC 1.1.1.35
   H+ + NADH + 3-Oxoadipyl-CoA => NAD + (3S)-3-Hydroxyadipyl-CoA  (cytosol)

16. (3S)-3-Hydroxyacyl-CoA:NAD+ oxidoreductase (rxn06037_c0), EC 1.1.1.35
   NAD + (S)-3-Hydroxyacyl-CoA <=> H+ + NADH + 3-Oxoacyl-CoA  (cytosol)

17. (S)-3-Hydroxytetradecanoyl-CoA:NAD+ oxidoreductase (rxn06777_c0), EC 1.1.1.35
   H+ + NADH + 3-Oxotetradecanoyl-CoA => NAD + (S)-3-Hydroxytetradecanoyl-CoA  (cytosol)

18. rxn07680 (rxn07680_c0), EC 1.1.1.35
   NAD + 3-Hydroxy-OPC8-CoA <=> H+ + NADH + 3-Oxo-OPC8-CoA  (cytosol)

19. rxn07684 (rxn07684_c0), EC 1.1.1.35
   NAD + 3-Hydroxy-OPC6-CoA <=> H+ + NADH + 3-Oxo-OPC6-CoA  (cytosol)

20. rxn07688 (rxn07688_c0), EC 1.1.1.35
   NAD + 3-Hydroxy-OPC4-CoA <=> H+ + NADH + 3-Oxo-OPC4-CoA  (cytosol)

21. 3-hydroxy-5-methylhex-4-enoyl-CoA:NAD+ oxidoreductase (rxn07883_c0), EC 1.1.1.35
   NAD + 3-Hydroxy-5-methylhex-4-enoyl-CoA <=> H+ + NADH + 5-Methyl-3-oxo-4-hexenoyl-CoA  (cytosol)

22. 3-hydroxyacyl-CoA dehydrogenase (3-oxooctadecanoyl-CoA) (rxn08700_c0), EC 1.1.1.35
   NAD + (S)-3-Hydroxyoctadecanoyl-CoA => H+ + NADH + 3-Oxostearoyl-CoA  (cytosol)

23. 3-Hydroxy-2-methylpropanoate:NAD+ oxidoreductase (rxn15510_c0), EC 1.1.1.31
   NAD + (2R)-3-hydroxy-2-methylpropanoate <=> H+ + NADH + (2S)-2-methyl-3-oxopropanoate  (cytosol)